One subsystem of B_wexlerae (DriesClose/Validation-PaRMMoSaHN), a genome-scale metabolic model of an organism or community that the file does not name: 6 reactions and 2 genes.

1. Nicotinate-nucleotide:dimethylbenzimidazole phospho-D-ribosyltransferase, EC 2.4.2.21
   Nicotinate ribonucleotide + Dimethylbenzimidazole <=> H+ + Niacin + alpha-Ribazole 5'-phosphate  (cytosol)
   Genes: KMAKEL_18870

2. alpha-ribazole 5-phosphate phosphatase, EC 3.1.3.73
   H2O + alpha-Ribazole 5'-phosphate => Phosphate + alpha-Ribazole  (cytosol)

3. Adenosylcobalamin 5'-phosphate synthase, EC 2.7.8.26
   alpha-Ribazole + Adenosylcobinamide-GDP <=> H+ + GMP + Calomide  (cytosol)
   Genes: KMAKEL_18880

4. Nicotinate-nucleotide 5-hydroxybenzimidazole phosphoribosyltransferase, EC 2.4.2.21
   Nicotinate ribonucleotide + 5-hydroxybenzimidazole => H+ + Niacin + N1-(5-Phospho-alpha-D-ribosyl)-5-hydroxybenzimidazole  (cytosol)
   Genes: KMAKEL_18870

5. adenosylcobinamide-GDP ribazoletransferase, EC 2.7.8.26
   Adenosylcobinamide-GDP + N1-(5-Phospho-alpha-D-ribosyl)-5-hydroxybenzimidazole => H+ + GMP + Coalpha-[alpha-(5-hydroxybenzimidazolyl)]-Cobeta-adenosylcobamide 5'-phosphate  (cytosol)
   Genes: KMAKEL_18880

6. adenosylcobalamin/?-ribazole phosphatase, EC 3.1.3.73
   H2O + Coalpha-[alpha-(5-hydroxybenzimidazolyl)]-Cobeta-adenosylcobamide 5'-phosphate => Phosphate + Coalpha-[alpha-(5-hydroxybenzimidazolyl)]-Cobeta-adenosylcobamide  (cytosol)

Genes: KMAKEL_18870, KMAKEL_18880

Subsystem: 2-methyladeninyl adenosylcobamide biosynthesis from adenosylcobinamide-GDP